Methionine and cysteine metabolism in Clostridioides difficile M68
Subsystem of AGORA2 Clostridioides difficile M68, a genome-scale metabolic model of Clostridioides difficile M68, version 2.01. It holds 24 reactions and 36 genes.

- 3-Sulfino-L-alanine + Water + Nicotinamide adenine dinucleotide <=> 3-Sulfinopyruvate + Nicotinamide adenine dinucleotide - reduced + Ammonium in the cytosol. 3-Sulfinoalanine:NAD+ Oxidoreductase, encoded by CDM68_RS02455.
- S-Adenosyl-L-homocysteine + Water <=> Adenosine + L-homocysteine in the cytosol. Adenosylhomocysteinase (EC 3.3.1.1), encoded by CDM68_RS18800 or CDM68_RS07160.
- O-Acetyl-L-homoserine + Reduced thioredoxin + thiosulfate(2-) <=> Acetate + proton + L-homocysteine + Sulfite + Oxidized thioredoxin in the cytosol. O-Acetyl-L-homoserine acetate-lyase (EC 2.5.1.49), encoded by CDM68_RS09575.
- O-Acetyl-L-serine + Reduced thioredoxin + thiosulfate(2-) <=> Acetate + L-cysteine + proton + Sulfite + Oxidized thioredoxin in the cytosol. cysteine synthase (Thiosulfate) (EC 2.5.1.47), encoded by WP_003430122.1 or CDM68_RS08730 or WP_003430009.1 or CDM68_RS08395.
- L-cysteine + Water => Hydrogen sulfide + Ammonium + Pyruvate in the cytosol. Cysteine Desulfhydrase (EC 4.4.1.1), encoded by WP_003427108.1 or CDM68_RS09940 or CDM68_RS14080 or CDM68_RS13875.
- O-Acetyl-L-homoserine + Hydrogen sulfide => Acetate + proton + L-homocysteine in the cytosol. O-acetylhomoserine (thiol)-lyase (EC 2.5.1.49), encoded by 699037.5.1980.peg.
- L-homocysteine + L-serine => L-cystathionine + Water in the cytosol. Cystathionine Beta-Synthase (EC 4.2.1.22), encoded by 699037.5.1739_5.peg or 699037.5.1806_5.peg.
- L-cystathionine + Water => L-homocysteine + Ammonium + Pyruvate in the cytosol. cystathionine b-lyase (EC 4.4.1.8), encoded by 699037.5.2850_18.peg or 699037.5.2889_18.peg.
- L-homocysteine + S-Methyl-L-methionine => proton + 2 L-methionine in the cytosol. Homocysteine Methyltransferase (EC 2.1.1.10), encoded by WP_022616535.1.
- ATP + Water + L-methionine => S-Adenosyl-L-methionine + hydrogenphosphate + Diphosphate in the cytosol. Methionine Adenosyltransferase (EC 2.5.1.6), encoded by CDM68_RS00865.
- 3 S-Adenosyl-L-methionine <=> 3 5-Methylthioadenosine + 4 proton + Nicotianamine in the cytosol. S-adenosyl-L-methionine:S-adenosyl-L-methionine 3-amino-3-carboxypropyltransferase, encoded by WP_003430122.1 or CDM68_RS08730 or CDM68_RS08395 or WP_003430009.1.
- Water + L-methionine => 2-Oxobutanoate + Methanethiol + Ammonium in the cytosol. methionine g lyase (EC 4.4.1.11), no gene assigned.
- 5-Methyltetrahydrofolate + L-homocysteine => proton + L-methionine + 5,6,7,8-Tetrahydrofolate in the cytosol. Methionine Synthase (EC 2.1.1.13), encoded by 699037.5.1877.peg or 699037.5.3812.peg.
- 3-Sulfolactate <=> proton + Pyruvate + Sulfite in the cytosol. 3-sulfolactate bisulfite-lyase, encoded by CDM68_RS05600 or WP_003428494.1.
- 3-mercaptopyruvate + Sulfite => Pyruvate + thiosulfate(2-) in the cytosol. 3-Mercaptopyruvate:Cyanide Sulfurtransferase (EC 2.8.1.2), encoded by CDM68_RS01670.
- O-Acetyl-L-serine + Hydrogen sulfide => Acetate + L-cysteine + proton in the cytosol. cysteine synthase (EC 2.5.1.47), encoded by 699037.5.1739_5.peg or 699037.5.1806_5.peg.
- Hydrogen sulfide + O-Succinyl-L-homoserine => proton + L-homocysteine + Succinate in the cytosol. O-succinylhomoserine lyase (H2S), irreversible (EC 4.2.99.9), encoded by CDM68_RS09575.
- S-Adenosyl-L-homocysteine + Water <=> Adenine + S-Ribosyl-L-homocysteine in the cytosol. S-adenosylhomocysteine nucleosidase reversible (EC 3.2.2.9), encoded by (CDM68_RS04575 or CDM68_RS13255 or CDM68_RS13425) and (CDM68_RS13425 or CDM68_RS13255 or CDM68_RS04575).
- S-Ribosyl-L-homocysteine => 4,5-dihydroxy-2,3-pentanedione + L-homocysteine in the cytosol. S-ribosylhomocysteine cleavage enzyme (EC 4.4.1.21), encoded by CDM68_RS18635 or WP_003429171.1.
- L-homoserine + Succinyl-CoA => Coenzyme A + O-Succinyl-L-homoserine in the cytosol. homoserine O-succinyltransferase (EC 2.3.1.46), encoded by 699037.5.1981.peg.
- 3-Mercaptolactate + Nicotinamide adenine dinucleotide <=> proton + 3-mercaptopyruvate + Nicotinamide adenine dinucleotide - reduced in the cytosol. 3-Mercaptolactate:NAD+ Oxidoreductase (EC 1.1.1.27), encoded by WP_003430565.1 or CDM68_RS11150.
- hydrogen cyanide + 3-mercaptopyruvate => proton + Pyruvate + thiocyanate in the cytosol. 3-Mercaptopyruvate Sulfurtransferase (EC 2.8.1.2), encoded by CDM68_RS01670.
- Acetyl-CoA + L-serine => O-Acetyl-L-serine + Coenzyme A in the cytosol. Serine acetyltransferase (EC 2.3.1.30), encoded by 699037.5.1740_1.peg or 699037.5.3434_3.peg.
- L-serine => Ammonium + Pyruvate in the cytosol. L-Serine Ammonia-Lyase Ec:4.3.1.17, encoded by KNZ77_RS16015 [WP_003422058.1] or (CDM68_RS16675 and CDM68_RS16675).

Genes: CDM68_RS02455, CDM68_RS18800, CDM68_RS07160, CDM68_RS04575, CDM68_RS13255, CDM68_RS13425, 699037.5.1980.peg, CDM68_RS09575, WP_003430122.1, CDM68_RS08730, CDM68_RS08395, WP_003430009.1, WP_003427108.1, CDM68_RS09940, CDM68_RS14080, CDM68_RS13875, 699037.5.1739_5.peg, 699037.5.1806_5.peg, 699037.5.2850_18.peg, 699037.5.2889_18.peg, WP_022616535.1, CDM68_RS01670, 699037.5.1981.peg, WP_003430565.1, CDM68_RS11150, CDM68_RS00865, 699037.5.1877.peg, 699037.5.3812.peg, CDM68_RS18635, WP_003429171.1, 699037.5.1740_1.peg, 699037.5.3434_3.peg, CDM68_RS05600, WP_003428494.1, KNZ77_RS16015, CDM68_RS16675